One subsystem of AGORA2 Enterococcus faecalis B3119, a genome-scale metabolic model of Enterococcus faecalis B3119, version 2.01: 64 reactions and 29 genes.

1. CDP-glycerol polyglycerophosphate glycerophosphotransferase
   N-Acetyl-beta-D-mannosaminyl-1,4-N-acetyl-D- glucosaminyldiphosphoundecaprenol + 45 CDPglycerol <=> 45 CMP + 45 H+ + Prenol-45n teichoic acid  (cytosol)
   Genes: SOW_RS15090 and SOW_RS09020
   MetaNetX MNXR28650

2. D-alanine-polyphosphoribitol ligase
   45 D-alanine + 45 ATP + Prenol-45n teichoic acid => 45 AMP + 45 H2O + 45 Diphosphate + Prenol-45n teichoic acid-alanine substituted  (cytosol)
   Genes: SOW_RS16090 and SOW_RS16095 and SOW_RS16100 and SOW_RS16085
   MetaNetX MNXR28649

3. Teichoic acid D-alanine substituted export
   Peptidoglycan polymer (n-1 subunits) + Prenol-45n teichoic acid-alanine substituted <=> glycerol teichoic acid (n=45), linked, D-ala substituted + Undecaprenyl phosphate  (cytosol)
   Genes: (SOW_RS15050 or SOW_RS13875) and (SOW_RS13870 or SOW_RS15055)
   MetaNetX MNXR28654

4. UDP-N-acetylglucosamine:undecaprenylphosphate N-acetylglucosamine -1-phosphate transferase, EC 2.7.8.33
   UDP-N-acetyl-alpha-D-glucosamine(2-) + Undecaprenyl phosphate => UMP + Undecaprenyl diphospho N-acetyl-glucosamine  (cytosol)
   Genes: SOW_RS13935
   MetaNetX MNXR81467

5. Minor teichoic acid synthesis (n=30)
   H2O + 30 UDP-N-acetyl-D-galactosamine(2-) + 30 UDPglucose <=> minor teichoic acid (acetylgalactosamine glucose phosphate, n=30) + 30 UDP + 30 UMP  (cytosol)
   MetaNetX MNXR84311

6. phospho-N-acetylmuramoyl-pentapeptide-transferase (gamma-glutamate), EC 2.7.8.13
   UDP-N-acetylmuramoyl-L-alanyl-gamma-D-glutamyl-L-lysyl-D-alanyl-D-alanine + Undecaprenyl phosphate => Undecaprenyl-diphospho-N-acetylmuramoyl-L-alanyl-gamma-D-glutamyl-L-lysyl-D-alanyl-D-alanine + UMP  (cytosol)
   Genes: SOW_RS08055
   MetaNetX MNXR55822

7. UDP-N-acetylglucosamine-N-acetylmuramyl-(pentapeptide)pyrophosphoryl-undecaprenol N-acetylglucosamine transferase, EC 2.4.1.227
   Undecaprenyl-diphospho-N-acetylmuramoyl-L-alanyl-gamma-D-glutamyl-L-lysyl-D-alanyl-D-alanine + UDP-N-acetyl-alpha-D-glucosamine(2-) => H+ + Undecaprenyl-diphospho-N-acetylmuramoyl-(N-acetylglucosamine)-L-alanyl-gamma-D-glutamyl-L-lysyl-D-alanyl-D-alanine + UDP  (cytosol)
   Genes: SOW_RS08065
   MetaNetX MNXR55984

8. glutamine synthetase (uaaGgla), EC 6.3.1.2
   ATP + Ammonium + Undecaprenyl-diphospho-N-acetylmuramoyl-(N-acetylglucosamine)-L-alanyl-gamma-D-glutamyl-L-lysyl-D-alanyl-D-alanine => ADP + H+ + phosphate + Undecaprenyl-diphospho-N-acetylmuramoyl-(N-acetylglucosamine)-L-alanyl-D-isoglutaminyl-L-lysyl-D-alanyl-D-alanine  (cytosol)
   Genes: SOW_RS13760
   MetaNetX MNXR83020

9. phospho-N-acetylmuramoyl-pentapeptide-transferase (meso-2,6-diaminopimelate), EC 2.7.8.13
   Undecaprenyl phosphate + UDP-N-acetylmuramoyl-L-alanyl-D-glutamyl-meso-2,6-diaminopimeloyl-D-alanyl-D-alanine => Undecaprenyl-diphospho-N-acetylmuramoyl-L-alanyl-D-glutamyl-meso-2,6-diaminopimeloyl-D-alanyl-D-alanine + UMP  (cytosol)
   Genes: SOW_RS08055
   MetaNetX MNXR4101

10. UDP-N-acetylglucosamine-N-acetylmuramyl-(pentapeptide)pyrophosphoryl-undecaprenol N-acetylglucosamine transferase, EC 2.4.1.227
   UDP-N-acetyl-alpha-D-glucosamine(2-) + Undecaprenyl-diphospho-N-acetylmuramoyl-L-alanyl-D-glutamyl-meso-2,6-diaminopimeloyl-D-alanyl-D-alanine => H+ + Undecaprenyl-diphospho-N-acetylmuramoyl-(N-acetylglucosamine)-L-ala-D-glu-meso-2,6-diaminopimeloyl-D-ala-D-ala + UDP  (cytosol)
   Genes: SOW_RS08065
   MetaNetX MNXR55985

11. glutamine synthetase (uaagmda), EC 6.3.1.2
   ATP + Ammonium + Undecaprenyl-diphospho-N-acetylmuramoyl-(N-acetylglucosamine)-L-ala-D-glu-meso-2,6-diaminopimeloyl-D-ala-D-ala => ADP + H+ + phosphate + Undecaprenyl-diphospho-N-acetylmuramoyl-(N-acetylglucosamine)-L-alanyl-D-glutaminyl-meso-2,6-diaminopimeloyl-D-alanyl-D-alanine  (cytosol)
   Genes: SOW_RS13760
   MetaNetX MNXR83021

12. Peptidoglycan subunit synthesis
   Peptidoglycan polymer (n-1 subunits) + H+ + Undecaprenyl-diphospho-N-acetylmuramoyl-(N-acetylglucosamine)-L-ala-D-glu-meso-2,6-diaminopimeloyl-D-ala-D-ala => Peptidoglycan polymer (n subunits) + CO2 + Undecaprenyl diphosphate  (cytosol)
   Genes: SOW_RS11750 or SOW_RS06585 or SOW_RS08900
   MetaNetX MNXR67415

13. undecaprenyl-diphosphatase, EC 3.6.1.27
   H2O + Undecaprenyl diphosphate => H+ + phosphate + Undecaprenyl phosphate  (cytosol)
   Genes: SOW_RS14835
   MetaNetX MNXR55989

14. Teichoic acid glucose substituted export
   Peptidoglycan polymer (n-1 subunits) + Prenol-45n teichoic acid-glucose substituted <=> glycerol teichoic acid (n=45), linked, glucose substituted + Undecaprenyl phosphate  (cytosol)
   Genes: (SOW_RS15050 or SOW_RS13875) and (SOW_RS15055 or SOW_RS13870)
   MetaNetX MNXR28653

15. Teichoic acid unsubstituted export
   Peptidoglycan polymer (n-1 subunits) + Prenol-45n teichoic acid <=> glycerol teichoic acid (n=45), linked, unsubstituted + Undecaprenyl phosphate  (cytosol)
   Genes: (SOW_RS13875 or SOW_RS15050) and (SOW_RS15055 or SOW_RS13870)
   MetaNetX MNXR28652

16. Polyglycerol-phosphate alpha-glucosyltransferase
   Prenol-45n teichoic acid + 45 UDPglucose <=> 45 H+ + Prenol-45n teichoic acid-glucose substituted + 45 UDP  (cytosol)
   MetaNetX MNXR80491

17. Ethanolamine ammonia-lyase, EC 4.3.1.7
   Ethanolamine => Acetaldehyde + Ammonium  (cytosol)
   Genes: SOW_RS11225 or SOW_RS11220
   Rhea 15316; KEGG R00749; MetaNetX MNXR97968

18. glucosamine-1-phosphate N-acetyltransferase, EC 2.3.1.157
   Acetyl-CoA + D-Glucosamine 1-phosphate => N-Acetyl-D-glucosamine 1-phosphate + CoA + H+  (cytosol)
   Genes: 1157395.3.102_5_4.peg
   MetaNetX MNXR2417

19. glutamine synthetase (uaaAgld), EC 6.3.1.2
   ATP + Ammonium + Undecaprenyl-diphospho-N-acetylmuramoyl-(N-acetylglucosamine)-L-alanyl-D-glutamyl-L-lysyl-D-alanyl-D-alanine => ADP + H+ + phosphate + Undecaprenyl-diphospho-N-acetylmuramoyl-(N-acetylglucosamine)-L-alanyl-D-glutaminyl-L-lysyl-D-alanyl-D-alanine  (cytosol)
   Genes: SOW_RS13760
   MetaNetX MNXR83019

20. Hexadecanoyl(palmitoyl)-glycerol-3-phosphate O-acyltransferase
   Glycerol 3-phosphate + fa6coa,Iso-C16:0 CoA Isohexadecanoyl-CoA <=> 1-hexadecanoyl-sn-glycerol 3-phosphate + CoA  (cytosol)
   Genes: SOW_RS18195 and SOW_RS11280
   MetaNetX MNXR80496

21. isoheptadecanoyl-UDP-glucosyltransferase (monoglucosyl)
   1,2-Diisoheptadecanoyl-sn-glycerol + UDPglucose <=> H+ + Monoglucosyl-1,2 diisoheptadecanoylglycerol + UDP  (cytosol)
   MetaNetX MNXR80528

22. isoheptadecanoyl-UDP-glucosyltransferase (diglucosyl)
   Monoglucosyl-1,2 diisoheptadecanoylglycerol + UDPglucose <=> Diglucosyl-1,2 diisoheptadecanoylglycerol + H+ + UDP  (cytosol)
   MetaNetX MNXR80519

23. isoheptadecanoyl-lipoteichoic acid synthesis (n=24), linked, unsubstituted, EC 2.7.8.12
   24 CDPglycerol + Diglucosyl-1,2 diisoheptadecanoylglycerol <=> 24 CMP + 24 H+ + Isoheptadecanoyllipoteichoic acid (n=24), linked, unsubstituted  (cytosol)
   Genes: SOW_RS15090
   MetaNetX MNXR28749

24. Isoheptadecanoyl-lipoteichoic acid synthesis n=24 linked glucose substituted
   Isoheptadecanoyllipoteichoic acid (n=24), linked, unsubstituted + 24 UDPglucose <=> 24 H+ + Isoheptadecanoyllipoteichoic acid (n=24), linked, glucose substituted + 24 UDP  (cytosol)
   MetaNetX MNXR80537

25. Isoheptadecanoyl-lipoteichoic acid synthesis n=24 unlinked D-alanine substituted
   24 D-alanine + 24 ATP + Isoheptadecanoyllipoteichoic acid (n=24), linked, unsubstituted => 24 AMP + 24 H2O + Isoheptadecanoyllipoteichoic acid (n=24), linked, D-alanine substituted + 24 Diphosphate  (cytosol)
   Genes: SOW_RS16085
   MetaNetX MNXR28776

26. isoheptadecanoyl-lipoteichoic acid synthesis (n=24), linked, N-acetylglucosamine substituted, EC 2.7.8.-
   Isoheptadecanoyllipoteichoic acid (n=24), linked, unsubstituted + 24 UDP-N-acetyl-alpha-D-glucosamine(2-) <=> 24 H+ + Isoheptadecanoyllipoteichoic acid (n=24), linked, N-acetyl-D-glucosamine + 24 UDP  (cytosol)
   Genes: SOW_RS13935
   MetaNetX MNXR67457

27. phosphoglucosamine mutase, EC 5.4.2.10
   D-Glucosamine 1-phosphate <=> D-Glucosamine 6-phosphate  (cytosol)
   Genes: 1157395.3.2146_3.peg
   MetaNetX MNXR4183

28. Stearoyl-glycerol-3-phosphate O-acyltransferase
   Glycerol 3-phosphate + Stearoyl-CoA (n-C18:0CoA) => 1-octadecanoyl-sn-glycerol 3-phosphate + CoA  (cytosol)
   Genes: SOW_RS18195 and SOW_RS11280
   MetaNetX MNXR92341

29. Stearoyl-UDP-glucosyltransferase monoglucosyl
   1,2-Diacyl-sn-glycerol (dioctadecanoyl, n-C18:0) + UDPglucose => H+ + Monoglucosyl-1,2 distearoylglycerol + UDP  (cytosol)
   MetaNetX MNXR94335

30. Stearoyl-UDP-glucosyltransferase diglucosyl
   Monoglucosyl-1,2 distearoylglycerol + UDPglucose => Diglucosyl-1,2 distearoylglycerol + H+ + UDP  (cytosol)
   MetaNetX MNXR80518

31. stearoyl-lipoteichoic acid synthesis (n=24), linked, unsubstituted, EC 2.7.8.12
   24 CDPglycerol + Diglucosyl-1,2 distearoylglycerol <=> 24 CMP + 24 H+ + Stearoyllipoteichoic acid (n=24), linked, unsubstituted  (cytosol)
   Genes: SOW_RS15090
   MetaNetX MNXR28748

32. Stearoyl-lipoteichoic acsd synthesis n=24 linked glucose substituted
   Stearoyllipoteichoic acid (n=24), linked, unsubstituted + 24 UDPglucose <=> 24 H+ + Stearoyllipoteichoic acid (n=24), linked, glucose substituted + 24 UDP  (cytosol)
   MetaNetX MNXR80536

33. Stearoyl-lipoteichoic acid synthesis n=24 unlinked D-alanine substituted
   24 D-alanine + 24 ATP + Stearoyllipoteichoic acid (n=24), linked, unsubstituted => 24 AMP + 24 H2O + 24 Diphosphate + Stearoyllipoteichoic acid (n=24), linked, D-alanine substituted  (cytosol)
   Genes: SOW_RS16085
   MetaNetX MNXR28775

34. stearoyl-lipoteichoic acid synthesis (n=24), linked, N-acetylglucosamine substituted, EC 2.7.8.-
   Stearoyllipoteichoic acid (n=24), linked, unsubstituted + 24 UDP-N-acetyl-alpha-D-glucosamine(2-) <=> 24 H+ + Stearoyllipoteichoic acid (n=24), linked, N-acetyl-D-glucosamine + 24 UDP  (cytosol)
   Genes: SOW_RS13935
   MetaNetX MNXR67456

35. Tetradecanoyl-CoA(myristoyl)-glycerol-3-phosphate O-acyltransferase
   Glycerol 3-phosphate + Tetradecanoyl-CoA (n-C14:0CoA) <=> 1-tetradecanoyl-sn-glycerol 3-phosphate + CoA  (cytosol)
   Genes: SOW_RS11280 and SOW_RS18195
   MetaNetX MNXR28660

36. DTDP-4-Dehydrorhamnose 3, 5-Epimerase, EC 5.1.3.13
   dTDP-4-dehydro-6-deoxy-alpha-D-glucose(2-) => dTDP-4-dehydro-6-deoxy-L-mannose(2-)  (cytosol)
   Genes: SOW_RS13910
   MetaNetX MNXR74752

37. myristoyl-lipoteichoic acid synthesis (n=24), linked, unsubstituted, EC 2.7.8.12
   24 CDPglycerol + Diglucosyl-1,2 dimyristoylglycerol <=> 24 CMP + 24 H+ + Myristoyllipoteichoic acid (n=24), linked, unsubstituted  (cytosol)
   Genes: SOW_RS15090
   MetaNetX MNXR28747

38. Myristoyl-lipoteichoic acid synthesis n=24 unlinked D-alanine substituted
   24 D-alanine + 24 ATP + Myristoyllipoteichoic acid (n=24), linked, unsubstituted => 24 AMP + 24 H2O + Myristoyllipoteichoic acid (n=24), linked, D-alanine substituted + 24 Diphosphate  (cytosol)
   Genes: SOW_RS16085
   MetaNetX MNXR94336

39. myristoyl-lipoteichoic acid synthesis (n=24), linked, N-acetylglucosamine substituted, EC 2.7.8.-
   Myristoyllipoteichoic acid (n=24), linked, unsubstituted + 24 UDP-N-acetyl-alpha-D-glucosamine(2-) <=> 24 H+ + Myristoyllipoteichoic acid (n=24), linked, N-acetyl-D-glucosamine + 24 UDP  (cytosol)
   Genes: SOW_RS13935
   MetaNetX MNXR67455

40. palmitoyl-lipoteichoic acid synthesis (n=24), linked, unsubstituted, EC 2.7.8.12
   24 CDPglycerol + Diglucosyl-1,2 dipalmitoylglycerol <=> 24 CMP + 24 H+ + Palmitoyllipoteichoic acid (n=24), linked, unsubstituted  (cytosol)
   Genes: SOW_RS15090
   MetaNetX MNXR28746

41. Palmitoyl-lipoteichoic acid synthesis n=24 unlinked D-alanine substituted
   24 D-alanine + 24 ATP + Palmitoyllipoteichoic acid (n=24), linked, unsubstituted => 24 AMP + 24 H2O + Palmitoyllipoteichoic acid (n=24), linked, D-alanine substituted + 24 Diphosphate  (cytosol)
   Genes: SOW_RS16085
   MetaNetX MNXR28773

42. palmitoyl-lipoteichoic acid synthesis (n=24), linked, N-acetylglucosamine substituted, EC 2.7.8.-
   Palmitoyllipoteichoic acid (n=24), linked, unsubstituted + 24 UDP-N-acetyl-alpha-D-glucosamine(2-) <=> 24 H+ + Palmitoyllipoteichoic acid (n=24), linked, N-acetyl-D-glucosamine + 24 UDP  (cytosol)
   Genes: SOW_RS13935
   MetaNetX MNXR67454

43. anteisopentadecanoyl-lipoteichoic acid synthesis (n=24), linked, unsubstituted, EC 2.7.8.12
   24 CDPglycerol + Diglucosyl-1,2 dianteisopentadecanoylglycerol <=> Anteisopentadecanoyllipoteichoic acid (n=24), linked, unsubstituted + 24 CMP + 24 H+  (cytosol)
   Genes: SOW_RS15090
   MetaNetX MNXR28753

44. Anteisopentadecanoyl-lipoteichoic acid synthesis n=24 unlinked D-alanine substituted
   Anteisopentadecanoyllipoteichoic acid (n=24), linked, unsubstituted + 24 D-alanine + 24 ATP => Anteisopentadecanoyllipoteichoic acid (n=24), linked, D-alanine substituted + 24 AMP + 24 H2O + 24 Diphosphate  (cytosol)
   Genes: SOW_RS16085
   MetaNetX MNXR80543

45. anteisopentadecanoyl-lipoteichoic acid synthesis (n=24), linked, N-acetylglucosamine substituted, EC 2.7.8.-
   Anteisopentadecanoyllipoteichoic acid (n=24), linked, unsubstituted + 24 UDP-N-acetyl-alpha-D-glucosamine(2-) <=> Anteisopentadecanoyllipoteichoic acid (n=24), linked, N-acetyl-D-glucosamine + 24 H+ + 24 UDP  (cytosol)
   Genes: SOW_RS13935
   MetaNetX MNXR67461

46. anteisoheptadecanoyl-lipoteichoic acid synthesis (n=24), linked, unsubstituted, EC 2.7.8.12
   24 CDPglycerol + Diglucosyl-1,2 dianteisoheptadecanoylglycerol <=> Anteisoheptadecanoyllipoteichoic acid (n=24), linked, unsubstituted + 24 CMP + 24 H+  (cytosol)
   Genes: SOW_RS15090
   MetaNetX MNXR28750

47. Anteisoheptadecanoyl-lipoteichoic acid synthesis n=24 linked glucose substituted
   Anteisoheptadecanoyllipoteichoic acid (n=24), linked, unsubstituted + 24 UDPglucose <=> Anteisoheptadecanoyllipoteichoic acid (n=24), linked, glucose substituted + 24 H+ + 24 UDP  (cytosol)
   MetaNetX MNXR80538

48. Anteisoheptadecanoyl-lipoteichoic acid synthesis n=24 unlinked D-alanine substituted
   Anteisoheptadecanoyllipoteichoic acid (n=24), linked, unsubstituted + 24 D-alanine + 24 ATP => Anteisoheptadecanoyllipoteichoic acid (n=24), linked, D-alanine substituted + 24 AMP + 24 H2O + 24 Diphosphate  (cytosol)
   Genes: SOW_RS16085
   MetaNetX MNXR28777

49. anteisoheptadecanoyl-lipoteichoic acid synthesis (n=24), linked, N-acetylglucosamine substituted, EC 2.7.8.-
   Anteisoheptadecanoyllipoteichoic acid (n=24), linked, unsubstituted + 24 UDP-N-acetyl-alpha-D-glucosamine(2-) <=> Anteisoheptadecanoyllipoteichoic acid (n=24), linked, N-acetyl-D-glucosamine + 24 H+ + 24 UDP  (cytosol)
   Genes: SOW_RS13935
   MetaNetX MNXR67458

50. isotetradecanoyl-lipoteichoic acid synthesis (n=24), linked, unsubstituted, EC 2.7.8.12
   24 CDPglycerol + Diglucosyl-1,2 diisotetradecanoylglycerol <=> 24 CMP + 24 H+ + Isotetradecanoyllipoteichoic acid (n=24), linked, unsubstituted  (cytosol)
   Genes: SOW_RS15090
   MetaNetX MNXR28751

51. Isotetradecanoyl-lipoteichoic acid synthesis n=24 unlinked D-alanine substituted
   24 D-alanine + 24 ATP + Isotetradecanoyllipoteichoic acid (n=24), linked, unsubstituted => 24 AMP + 24 H2O + Isotetradecanoyllipoteichoic acid (n=24), linked, D-alanine substituted + 24 Diphosphate  (cytosol)
   Genes: SOW_RS16085
   MetaNetX MNXR28778

52. isotetradecanoyl-lipoteichoic acid synthesis (n=24), linked, N-acetylglucosamine substituted, EC 2.7.8.-
   Isotetradecanoyllipoteichoic acid (n=24), linked, unsubstituted + 24 UDP-N-acetyl-alpha-D-glucosamine(2-) <=> 24 H+ + Isotetradecanoyllipoteichoic acid (n=24), linked, N-acetyl-D-glucosamine + 24 UDP  (cytosol)
   Genes: SOW_RS13935
   MetaNetX MNXR67459

53. isopentadecanoyl-lipoteichoic acid synthesis (n=24), linked, unsubstituted, EC 2.7.8.12
   24 CDPglycerol + Diglucosyl-1,2 diisopentadecanoylglycerol <=> 24 CMP + 24 H+ + Isopentadecanoyllipoteichoic acid (n=24), linked, unsubstituted  (cytosol)
   Genes: SOW_RS15090
   MetaNetX MNXR28752

54. Isopentadecanoyl-lipoteichoic acid synthesis n=24 unlinked D-alanine substituted
   24 D-alanine + 24 ATP + Isopentadecanoyllipoteichoic acid (n=24), linked, unsubstituted => 24 AMP + 24 H2O + Isopentadecanoyllipoteichoic acid (n=24), linked, D-alanine substituted + 24 Diphosphate  (cytosol)
   Genes: SOW_RS16085
   MetaNetX MNXR28779

55. isopentadecanoyl-lipoteichoic acid synthesis (n=24), linked, N-acetylglucosamine substituted, EC 2.7.8.-
   Isopentadecanoyllipoteichoic acid (n=24), linked, unsubstituted + 24 UDP-N-acetyl-alpha-D-glucosamine(2-) <=> 24 H+ + Isopentadecanoyllipoteichoic acid (n=24), linked, N-acetyl-D-glucosamine + 24 UDP  (cytosol)
   Genes: SOW_RS13935
   MetaNetX MNXR67460

56. isohexadecanoyl-lipoteichoic acid synthesis (n=24), linked, unsubstituted, EC 2.7.8.12
   24 CDPglycerol + Diglucosyl-1,2 diisohexadecanoylglycerol <=> 24 CMP + 24 H+ + Isohexadecanoyllipoteichoic acid (n=24), linked, unsubstituted  (cytosol)
   Genes: SOW_RS15090
   MetaNetX MNXR28754

57. Isohexadecanoyl-lipoteichoic acid synthesis n=24 unlinked D-alanine substituted
   24 D-alanine + 24 ATP + Isohexadecanoyllipoteichoic acid (n=24), linked, unsubstituted => 24 AMP + 24 H2O + Isohexadecanoyllipoteichoic acid (n=24), linked, D-alanine substituted + 24 Diphosphate  (cytosol)
   Genes: SOW_RS16085
   MetaNetX MNXR28781

58. isohexadecanoyl-lipoteichoic acid synthesis (n=24), linked, N-acetylglucosamine substituted, EC 2.7.8.-
   Isohexadecanoyllipoteichoic acid (n=24), linked, unsubstituted + 24 UDP-N-acetyl-alpha-D-glucosamine(2-) <=> 24 H+ + Isohexadecanoyllipoteichoic acid (n=24), linked, N-acetyl-D-glucosamine + 24 UDP  (cytosol)
   Genes: SOW_RS13935
   MetaNetX MNXR67462

59. UDP-N-acetylenolpyruvoylglucosamine reductase, EC 1.1.1.158
   H+ + NADPH + UDP-N-acetyl-3-O-(1-carboxyvinyl)-D-glucosamine => NADP+ + UDP-N-acetylmuramate  (cytosol)
   Genes: SOW_RS16030
   MetaNetX MNXR55988

60. UDP-N-acetylmuramoyl-L-alanine synthetase, EC 6.3.2.8
   L-alanine + ATP + UDP-N-acetylmuramate => ADP + H+ + phosphate + UDP-N-acetylmuramoyl-L-alanine  (cytosol)
   Genes: SOW_RS12535
   MetaNetX MNXR55986

61. UDP-N-acetylmuramoyl-L-alanyl-D-glutamate synthetase, EC 6.3.2.9
   ATP + D-Glutamate + UDP-N-acetylmuramoyl-L-alanine => ADP + H+ + phosphate + UDP-N-acetylmuramoyl-L-alanyl-D-glutamate  (cytosol)
   Genes: SOW_RS08060
   MetaNetX MNXR5205

62. UDP-N-acetylmuramoyl-L-alanyl-D-glutamyl-meso-2,6-diaminopimelate synthetase, EC 6.3.2.13
   meso-2,6-Diaminoheptanedioate + ATP + UDP-N-acetylmuramoyl-L-alanyl-D-glutamate => ADP + H+ + phosphate + UDP-N-acetylmuramoyl-L-alanyl-D-gamma-glutamyl-meso-2,6-diaminopimelate  (cytosol)
   MetaNetX MNXR5186

63. UDP-N-acetylmuramoyl-L-alanyl-D-glutamyl-meso-2,6-diaminopimeloyl-D-alanyl-D-alanine synthetase, EC 6.3.2.15
   D-Alanyl-D-alanine + ATP + UDP-N-acetylmuramoyl-L-alanyl-D-gamma-glutamyl-meso-2,6-diaminopimelate => ADP + H+ + phosphate + UDP-N-acetylmuramoyl-L-alanyl-D-glutamyl-meso-2,6-diaminopimeloyl-D-alanyl-D-alanine  (cytosol)
   MetaNetX MNXR5251

64. Undecaprenyl diphosphate synthase, EC 2.5.1.31
   Farnesyl diphosphate + 8 Isopentenyl diphosphate => 8 Diphosphate + Undecaprenyl diphosphate  (cytosol)
   Genes: SOW_RS15100
   MetaNetX MNXR55990

Genes: SOW_RS13935, SOW_RS16090, SOW_RS16095, SOW_RS16100, SOW_RS16085, SOW_RS15090, SOW_RS09020, SOW_RS11225, SOW_RS11220, 1157395.3.102_5_4.peg, SOW_RS13760, SOW_RS18195, SOW_RS11280, SOW_RS08055, SOW_RS11750, SOW_RS06585, SOW_RS08900, 1157395.3.2146_3.peg, SOW_RS13910, SOW_RS15050, SOW_RS13875, SOW_RS13870, SOW_RS15055, SOW_RS08065, SOW_RS08060, SOW_RS12535, SOW_RS16030, SOW_RS14835, SOW_RS15100

Subsystem: Cell wall biosynthesis